One subsystem of phaeogem Ectocarpus sp3 FEMALE, a genome-scale metabolic model of Ectocarpus: 3 reactions and 12 genes.

1. melatonin 6-hydroxylase
   melatonin + a reduced [NADPH-hemoprotein reductase] + dioxygen => 6-hydroxymelatonin + an oxidized [NADPH-hemoprotein reductase] + H2O  (cytosol)
   Genes: (Ecto_sp3_F_contig714_15238_1) or (Ecto_sp3_F_contig820_16395_1)

2. melatonin O-demethylase
   melatonin + a reduced [NADPH-hemoprotein reductase] + dioxygen => N-acetyl-serotonin + an oxidized [NADPH-hemoprotein reductase] + formaldehyde + H2O  (cytosol)
   Genes: (Ecto_sp3_F_contig714_15238_1) or (Ecto_sp3_F_contig820_16395_1)

3. N-acetylserotonin UDP-glucuronosyltransferase
   UDP-α-D-glucuronate + N-acetyl-serotonin => N-acetyl-serotonin glucuronide + UDP + H+  (cytosol)
   Genes: (Ecto_sp3_F_contig3740_10331_1) or (Ecto_sp3_F_contig5366_13041_1) or (Ecto_sp3_F_contig8128_16321_1) or (Ecto_sp3_F_contig6595_14651_1) or (Ecto_sp3_F_contig9649_17735_1) or (Ecto_sp3_F_contig245_7393_1) or (Ecto_sp3_F_contig21739_6546_1) or (Ecto_sp3_F_contig4313_11319_1 and Ecto_sp3_F_contig18182_5165_1) or (Ecto_sp3_F_contig144_3189_1)

Genes: Ecto_sp3_F_contig714_15238_1, Ecto_sp3_F_contig820_16395_1, Ecto_sp3_F_contig3740_10331_1, Ecto_sp3_F_contig5366_13041_1, Ecto_sp3_F_contig8128_16321_1, Ecto_sp3_F_contig6595_14651_1, Ecto_sp3_F_contig9649_17735_1, Ecto_sp3_F_contig245_7393_1, Ecto_sp3_F_contig21739_6546_1, Ecto_sp3_F_contig4313_11319_1, Ecto_sp3_F_contig18182_5165_1, Ecto_sp3_F_contig144_3189_1

Subsystem: melatonin degradation I